One subsystem of AGORA2 Escherichia coli DEC3F, a genome-scale metabolic model of Escherichia coli DEC3F, version 2.01: 18 reactions and 25 genes.

1. 5-Hydroxy-L-Tryptophan Decarboxy-Lyase, EC 4.1.1.28
   5-hydroxy-L-tryptophan + H+ => CO2 + Serotonin  (cytosol)
   Genes: BC72_RS01130 or WP_001005582.1

2. 5-Hydroxykynurenamine Decarboxy-Lyase, EC 4.1.1.28
   5-hydroxykynurenine + H+ => 5-Hydroxykynurenamine + CO2  (cytosol)
   Genes: BC72_RS01130 or WP_001005582.1

3. Acetyl Coenzyme A C-Acetyltransferase, EC 2.3.1.9
   2 Acetyl-CoA <=> Acetoacetyl-CoA + CoA  (cytosol)
   Genes: (BC72_RS01820 or WP_000438736.1 or BC72_RS08960 or WP_000531969.1) or (WP_000656027.1 or BC72_RS08960 or BC72_RS06745 or BC72_RS01820)

4. anthranilate synthase, EC 4.1.3.27
   chorismate + L-glutamine => anthranilate + L-glutamate + H+ + Pyruvate  (cytosol)
   Genes: 868148.3.2401_1.peg or 868148.3.2402_2_5.peg

5. anthranilate phosphoribosyltransferase, EC 2.4.2.18
   anthranilate + 5-Phospho-alpha-D-ribose 1-diphosphate => Diphosphate + N-(5-Phospho-D-ribosyl)anthranilate  (cytosol)
   Genes: 868148.3.2402_2_5.peg

6. phosphoribosylanthranilate isomerase, EC 5.3.1.24
   N-(5-Phospho-D-ribosyl)anthranilate <=> 1-(2-Carboxyphenylamino)-1-deoxy-D-ribulose 5-phosphate  (cytosol)
   Genes: 868148.3.2403_9_6.peg

7. indole-3-glycerol-phosphate synthase, EC 4.1.1.48
   1-(2-Carboxyphenylamino)-1-deoxy-D-ribulose 5-phosphate + H+ => C-(3-Indolyl)-glycerol 3-phosphate + CO2 + H2O  (cytosol)
   Genes: 868148.3.2403_9_6.peg

8. tryptophan synthase (indoleglycerol phosphate), EC 4.2.1.20
   C-(3-Indolyl)-glycerol 3-phosphate + L-serine => Glyceraldehyde 3-phosphate + H2O + L-tryptophan  (cytosol)
   Genes: 868148.3.2404_11.peg or 868148.3.2405_11.peg or 868148.3.2406_10.peg

9. (1S,2R)-1-C-(indol-3-yl)glycerol 3-phosphate, EC 4.2.1.20
   C-(3-Indolyl)-glycerol 3-phosphate <=> Glyceraldehyde 3-phosphate + Indole  (cytosol)
   Genes: (BC72_RS13705 and unknown gene) or BC72_RS21205

10. tryptophan synthase (indole), EC 4.2.1.122, 4.2.1.20
   Indole + L-serine => H2O + L-tryptophan  (cytosol)
   Genes: (BC72_RS13705 and unknown gene) or BC72_RS21205

11. L-Tryptophan Decarboxy-Lyase, EC 4.1.1.28
   H+ + L-tryptophan => CO2 + Tryptamine  (cytosol)
   Genes: BC72_RS01130 or WP_001005582.1

12. Tryptophan 2-monooxygenase, EC 1.13.12.3
   O2 + L-tryptophan => CO2 + H2O + Indole-3-acetamide  (cytosol)

13. Tryptophanase (L-tryptophan) irreversible
   H2O + L-tryptophan => Indole + Ammonium + Pyruvate  (cytosol)

14. anthranilate synthase 2, EC 4.1.3.27
   chorismate + Ammonium => anthranilate + H2O + H+ + Pyruvate  (cytosol)
   Genes: (BC72_RS13720 and BC72_RS13715) or (WP_000052201.1 or BC72_RS21395)

15. 5-(2-Formylethyl)-4,6-dihydroxypicolinate: NADP+ Oxidoreductase
   5-(beta-Formylethyl)-4,6-dihydroxypicolinate + H2O + NADP+ <=> 5-(beta-Carboxyethyl)-4,6-dihydroxypicolinate + 2 H+ + NADPH  (cytosol)
   Genes: WP_000799956.1 or BC72_RS04190

16. 5-(2-Formylethyl)-4,6-dihydroxypicolinate: NAD+ Oxidoreductase
   5-(beta-Formylethyl)-4,6-dihydroxypicolinate + H2O + NAD+ <=> 5-(beta-Carboxyethyl)-4,6-dihydroxypicolinate + 2 H+ + NADH  (cytosol)
   Genes: WP_000799956.1 or BC72_RS04190

17. Catalase, EC 1.11.1.6
   2 3-hydroxyanthranilate + 4 O2 => Cinnavalininate + 2 Hydrogen peroxide + 4 H+ + 2 superoxide  (cytosol)
   Genes: BC72_RS01200 or BC72_RS12775

18. Picolinic Acid Decarboxylase, EC 4.1.1.45
   cis,cis-2-amino-3-(3-oxoprop-1-enyl)but-2-enedioate + H+ => 2-aminomuconate 6-semialdehyde(1-) + CO2  (cytosol)
   Genes: WP_001301499.1

Genes: BC72_RS01130, WP_001005582.1, BC72_RS01820, WP_000438736.1, BC72_RS08960, WP_000531969.1, WP_000656027.1, BC72_RS06745, 868148.3.2402_2_5.peg, 868148.3.2401_1.peg, BC72_RS13720, BC72_RS13715, WP_000052201.1, BC72_RS21395, WP_000799956.1, BC72_RS04190, BC72_RS01200, BC72_RS12775, 868148.3.2403_9_6.peg, WP_001301499.1, 868148.3.2404_11.peg, 868148.3.2405_11.peg, 868148.3.2406_10.peg, BC72_RS13705, BC72_RS21205

Subsystem: Tryptophan metabolism